bin17.fa_assembly.RAST.mdl (vicru93/Community-scale-metabolic-modelling-in-AD): Inorganic Ion Transport and Metabolism
Organism: an organism or community that the file does not name
9 reactions and 27 genes.
The model file names no subsystems; reactions are grouped by the subsystem or pathway that their identifiers have in BiGG, VMH, KEGG or MetaCyc, so a group may be only a fragment of its pathway.

- NH3 [extracellular space] ⇌ NH3 [cytosol]. Ammonia transport via diffusion, encoded by bin17.fa_assembly.RAST.CDS.1528 and bin17.fa_assembly.RAST.CDS.1528_mRNA.
- H2O [cytosol] + ATP [cytosol] + Phosphate [extracellular space] → ADP [cytosol] + 2 Phosphate [cytosol] + H+ [cytosol]. phosphate-transporting ATPase (EC 3.6.3.27, 7.3.2.1), encoded by (bin17.fa_assembly.RAST.CDS.1221_mRNA and bin17.fa_assembly.RAST.CDS.235_mRNA and bin17.fa_assembly.RAST.CDS.232_mRNA and bin17.fa_assembly.RAST.CDS.234_mRNA and bin17.fa_assembly.RAST.CDS.233_mRNA and bin17.fa_assembly.RAST.CDS.1221 and bin17.fa_assembly.RAST.CDS.232 and bin17.fa_assembly.RAST.CDS.234 and bin17.fa_assembly.RAST.CDS.235 and bin17.fa_assembly.RAST.CDS.233) or (bin17.fa_assembly.RAST.CDS.1682 and bin17.fa_assembly.RAST.CDS.1682_mRNA).
- H2O [cytosol] + ATP [cytosol] + Zn2+ [extracellular space] → ADP [cytosol] + Phosphate [cytosol] + Zn2+ [cytosol] + H+ [cytosol]. zinc transport via ABC system (EC 3.A.1.15.-, 7.2.2.s), encoded by bin17.fa_assembly.RAST.CDS.1032_mRNA and bin17.fa_assembly.RAST.CDS.1033 and bin17.fa_assembly.RAST.CDS.1031 and bin17.fa_assembly.RAST.CDS.1032 and bin17.fa_assembly.RAST.CDS.1031_mRNA and bin17.fa_assembly.RAST.CDS.1033_mRNA.
- H2O [cytosol] + ATP [cytosol] + Cu2+ [cytosol] → ADP [cytosol] + Phosphate [cytosol] + Cu2+ [extracellular space] + H+ [cytosol]. Copper-transporting ATPase (EC 3.6.3.4, 3.6.3.-), encoded by bin17.fa_assembly.RAST.CDS.1474.
- H+ [cytosol] + Na+ [extracellular space] ⇌ H+ [extracellular space] + Na+ [cytosol]. Proton sodium antiport, encoded by (bin17.fa_assembly.RAST.CDS.357 and bin17.fa_assembly.RAST.CDS.441 and bin17.fa_assembly.RAST.CDS.357_mRNA and bin17.fa_assembly.RAST.CDS.441_mRNA) or (bin17.fa_assembly.RAST.CDS.1606 and bin17.fa_assembly.RAST.CDS.1606_mRNA).
- H2O [cytosol] + ATP [cytosol] + Hg2+ [cytosol] → ADP [cytosol] + Phosphate [cytosol] + H+ [cytosol] + Hg2+ [extracellular space]. Mercury (Hg+2) ABC transporter (periplasm), encoded by bin17.fa_assembly.RAST.CDS.1474.
- O2 [extracellular space] → O2 [cytosol]. O2 transport via diffusion, no gene assigned.
- Enterobactin + fe3 ⇌ Fe-enterochlin in the extracellular space. enterobactin Fe(III) binding (spontaneous), no gene assigned.
- Nitrous oxide [cytosol] ⇌ Nitrous oxide [extracellular space]. nitrious oxide transport via diffusion (extracellular to periplasm), no gene assigned.